Fructose and mannose metabolism in Bacillus subtilis subsp. subtilis str. BSP1
Subsystem of Path2Models BMID000000142751, a genome-scale metabolic model of Bacillus subtilis subsp. subtilis str. BSP1. It holds 18 reactions and 19 genes.
The model assigns no subsystems; reactions are grouped by the KEGG pathway of their KEGG reaction, so a group may be only a fragment of its pathway. Arrows are two-way because the pipeline did not curate directions.

1. D-fructose-1,6-bisphosphate D-glyceraldehyde-3-phosphate-lyase (glycerone-phosphate-forming) (MNXR2184_i), EC 4.1.2.13
   D-fructofuranose 1,6-bisphosphate(4-) <=> D-glyceraldehyde 3-phosphate + glycerone phosphate  (intracellular)
   Genes: A7A1_2730

2. D-glyceraldehyde-3-phosphate aldose-ketose-isomerase (MNXR5115_i), EC 5.3.1.1
   glycerone phosphate <=> D-glyceraldehyde 3-phosphate  (intracellular)
   Genes: A7A1_2611

3. D-Fructose 1-phosphate D-glyceraldehyde-3-phosphate-lyase (MNXR2185_i), EC 4.1.2.13
   D-glyceraldehyde + glycerone phosphate <=> D-fructofuranose 1-phosphate(2-)  (intracellular)
   Genes: A7A1_2730

4. Protein-N(pai)-phosphohistidine:sugar N(pai)-phosphotransferase (MNXR59461_i), EC 2.7.1.69
   2 H(+) + Protein histidine + D-fructofuranose 1-phosphate(2-) <=> beta-D-fructofuranose + Protein N(pi)-phospho-L-histidine  (intracellular)
   Genes: A7A1_0033 or A7A1_2374

5. Protein-N(pai)-phosphohistidine:sugar N(pai)-phosphotransferase (MNXR35750_i), EC 2.7.1.69
   2 H(+) + Protein histidine + D-sorbitol-6-phosphate <=> D-mannitol + Protein N(pi)-phospho-L-histidine  (intracellular)
   Genes: A7A1_3080

6. Protein-N(pai)-phosphohistidine:sugar N(pai)-phosphotransferase (MNXR15097_i), EC 2.7.1.69
   2 H(+) + D-mannopyranose 6-phosphate(2-) + Protein histidine <=> D-mannopyranose + Protein N(pi)-phospho-L-histidine  (intracellular)
   Genes: A7A1_0345 or A7A1_0346

7. ATP:D-mannose 6-phosphotransferase (MNXR2949_i), EC 2.7.1.1, 2.7.1.7
   H(+) + D-mannopyranose 6-phosphate(2-) + ADP <=> D-mannopyranose + ATP  (intracellular)
   Genes: A7A1_0345 or A7A1_0346

8. alpha-D-Glucose aldose-ketose-isomerase (MNXR59201_i), EC 5.3.1.5
   alpha-D-glucose <=> beta-D-fructofuranose  (intracellular)
   Genes: A7A1_3320

9. ATP:D-fructose 6-phosphotransferase (MNXR35952_i), EC 2.7.1.1, 2.7.1.4
   H(+) + ADP + beta-D-fructofuranose 6-phosphate(2-) <=> beta-D-fructofuranose + ATP  (intracellular)
   Genes: A7A1_0007 or A7A1_1390

10. ATP:D-fructose 1-phosphotransferase (MNXR20480_i), EC 2.7.1.3
   H(+) + ADP + D-fructofuranose 1-phosphate(2-) <=> beta-D-fructofuranose + ATP  (intracellular)
   Genes: A7A1_0033 or A7A1_2374

11. ATP:D-fructose-1-phosphate 6-phosphotransferase (MNXR2301_i), EC 2.7.1.56
   H(+) + D-fructofuranose 1,6-bisphosphate(4-) + ADP <=> ATP + D-fructofuranose 1-phosphate(2-)  (intracellular)
   Genes: A7A1_2373

12. ATP:D-fructose-6-phosphate 1-phosphotransferase (MNXR39694_i), EC 2.7.1.11
   H(+) + D-fructofuranose 1,6-bisphosphate(4-) + ADP <=> ATP + beta-D-fructofuranose 6-phosphate(2-)  (intracellular)
   Genes: A7A1_0762 or A7A1_2733

13. D-Fructose-1,6-bisphosphate 1-phosphohydrolase (MNXR39683_i), EC 3.1.3.11
   H2O + D-fructofuranose 1,6-bisphosphate(4-) <=> beta-D-fructofuranose 6-phosphate(2-) + phosphate  (intracellular)
   Genes: A7A1_2733 or A7A1_0762

14. D-Mannitol-1-phosphate:NAD+ 5-oxidoreductase (MNXR35749_i), EC 1.1.1.140, 1.1.1.17
   H(+) + NADH(2-) + beta-D-fructofuranose 6-phosphate(2-) <=> NAD(+) + D-sorbitol-6-phosphate  (intracellular)
   Genes: A7A1_3079

15. D-mannose-6-phosphate aldose-ketose-isomerase (MNXR35641_i), EC 5.3.1.8
   beta-D-fructofuranose 6-phosphate(2-) <=> D-mannopyranose 6-phosphate(2-)  (intracellular)
   Genes: A7A1_0034 or A7A1_1138 or A7A1_1391

16. diphosphate:D-fructose-6-phosphate 1-phosphotransferase (MNXR39690_i), EC 2.7.1.90
   H(+) + D-fructofuranose 1,6-bisphosphate(4-) + phosphate <=> diphosphate(3-) + beta-D-fructofuranose 6-phosphate(2-)  (intracellular)
   Genes: A7A1_0762 or A7A1_2733

17. ATP:L-rhamnulose 1-phosphotransferase (MNXR4631_i), EC 2.7.1.5
   H(+) + L-rhamnulose 1-phosphate(2-) + ADP <=> L-rhamnulose + ATP  (intracellular)
   Genes: A7A1_2231

18. L-Rhamnose ketol-isomerase (MNXR4630_i), EC 5.3.1.14
   L-rhamnulose <=> L-rhamnopyranose  (intracellular)
   Genes: A7A1_2229